# Biosynthesis of amino acids - Luteibacter aegosomatis
KEGG pathway laeg01230
Organism: Luteibacter aegosomatis (Prokaryotes > Bacteria > other Gammaproteobacteria > Luteibacter)
The steps and any description are KEGG's general ones. This genome's genes are matched to them by orthology.
Only part of this genome's gene assignments is listed here.
Class: Pathway map

Valine/isoleucine biosynthesis, pyruvate => valine / 2-oxobutanoate => isoleucine (module M00019, complete in this genome):
Step 1: Pyruvate => (S)-2-Acetolactate. (S)-2-Acetolactate + CO2 <=> 2 Pyruvate (R00226, EC 2.2.1.6). Catalysed by acetolactate synthase I/II/III large subunit: ilvB (L2Y94_19810); acetolactate synthase I/III small subunit: ilvN (L2Y94_19815).
Step 2: (S)-2-Acetolactate <=> 3-Hydroxy-3-methyl-2-oxobutanoic acid (R05071, EC 1.1.1.86). Catalysed by ketol-acid reductoisomerase: ilvC (L2Y94_19805).
Step 3: 3-Hydroxy-3-methyl-2-oxobutanoic acid => (R)-2,3-Dihydroxy-3-methylbutanoate. (R)-2,3-Dihydroxy-3-methylbutanoate + NADP+ <=> 3-Hydroxy-3-methyl-2-oxobutanoic acid + NADPH + H+ (R04440, EC 1.1.1.86). Catalysed by ketol-acid reductoisomerase: ilvC.
Alternative to steps 2-3: (S)-2-Acetolactate => (R)-2,3-Dihydroxy-3-methylbutanoate. (R)-2,3-Dihydroxy-3-methylbutanoate + NADP+ <=> (S)-2-Acetolactate + NADPH + H+ (R04439, EC 1.1.1.86). Catalysed by ketol-acid reductoisomerase: ilvC.
Step 4: (R)-2,3-Dihydroxy-3-methylbutanoate => 3-Methyl-2-oxobutanoic acid. (R)-2,3-Dihydroxy-3-methylbutanoate <=> 3-Methyl-2-oxobutanoic acid + H2O (R04441, EC 4.2.1.9). Catalysed by dihydroxy-acid dehydratase: ilvD (L2Y94_19800).
Step 5: 3-Methyl-2-oxobutanoic acid <=> L-Valine. Reaction R01214.
Step 6: New starting compound: 2-Oxobutanoate => (S)-2-Aceto-2-hydroxybutanoate. Pyruvate + 2-Oxobutanoate <=> (S)-2-Aceto-2-hydroxybutanoate + CO2 (R08648, EC 2.2.1.6). Catalysed by acetolactate synthase I/II/III large subunit: ilvB; acetolactate synthase I/III small subunit: ilvN.
Step 7: (S)-2-Aceto-2-hydroxybutanoate <=> (R)-3-Hydroxy-3-methyl-2-oxopentanoate (R05069, EC 1.1.1.86). Catalysed by ketol-acid reductoisomerase: ilvC.
Step 8: (R)-3-Hydroxy-3-methyl-2-oxopentanoate => (R)-2,3-Dihydroxy-3-methylpentanoate. (R)-2,3-Dihydroxy-3-methylpentanoate + NADP+ <=> (R)-3-Hydroxy-3-methyl-2-oxopentanoate + NADPH + H+ (R05068, EC 1.1.1.86). Catalysed by ketol-acid reductoisomerase: ilvC.
Step 9: (R)-2,3-Dihydroxy-3-methylpentanoate => (S)-3-Methyl-2-oxopentanoic acid. (R)-2,3-Dihydroxy-3-methylpentanoate <=> (S)-3-Methyl-2-oxopentanoic acid + H2O (R05070, EC 4.2.1.9). Catalysed by dihydroxy-acid dehydratase: ilvD.
Step 10: (S)-3-Methyl-2-oxopentanoic acid <=> L-Isoleucine. Reaction R02199.

Histidine biosynthesis, PRPP => histidine (module M00026, complete in this genome):
Step 1: 5-Phospho-alpha-D-ribose 1-diphosphate => 1-(5-Phospho-D-ribosyl)-ATP. 1-(5-Phospho-D-ribosyl)-ATP + Diphosphate <=> ATP + 5-Phospho-alpha-D-ribose 1-diphosphate (R01071, EC 2.4.2.17). Catalysed by ATP phosphoribosyltransferase: hisG (L2Y94_15150).
Step 2: 1-(5-Phospho-D-ribosyl)-ATP => Phosphoribosyl-AMP. 1-(5-Phospho-D-ribosyl)-ATP + H2O <=> Phosphoribosyl-AMP + Diphosphate (R04035, EC 3.6.1.31). Catalysed by phosphoribosyl-AMP cyclohydrolase / phosphoribosyl-ATP pyrophosphohydrolase: hisIE (L2Y94_15115).
Step 3: Phosphoribosyl-AMP => 5-(5-Phospho-D-ribosylaminoformimino)-1-(5-phosphoribosyl)-imidazole-4-carboxamide. Phosphoribosyl-AMP + H2O <=> 5-(5-Phospho-D-ribosylaminoformimino)-1-(5-phosphoribosyl)-imidazole-4-carboxamide (R04037, EC 3.5.4.19). Catalysed by phosphoribosyl-AMP cyclohydrolase / phosphoribosyl-ATP pyrophosphohydrolase: hisIE.
Step 4: 5-(5-Phospho-D-ribosylaminoformimino)-1-(5-phosphoribosyl)-imidazole-4-carboxamide <=> N-(5'-Phospho-D-1'-ribulosylformimino)-5-amino-1-(5''-phospho-D-ribosyl)-4-imidazolecarboxamide (R04640, EC 5.3.1.16). Catalysed by phosphoribosylformimino-5-aminoimidazole carboxamide ribotide isomerase: hisA (L2Y94_15125).
Step 5: N-(5'-Phospho-D-1'-ribulosylformimino)-5-amino-1-(5''-phospho-D-ribosyl)-4-imidazolecarboxamide => D-erythro-1-(Imidazol-4-yl)glycerol 3-phosphate. N-(5'-Phospho-D-1'-ribulosylformimino)-5-amino-1-(5''-phospho-D-ribosyl)-4-imidazolecarboxamide + L-Glutamine <=> D-erythro-1-(Imidazol-4-yl)glycerol 3-phosphate + 1-(5'-Phosphoribosyl)-5-amino-4-imidazolecarboxamide + L-Glutamate (R04558, EC 4.3.2.10). Catalysed by imidazole glycerol-phosphate synthase subunit HisF: hisF (L2Y94_15120); imidazole glycerol-phosphate synthase subunit HisH: hisH (L2Y94_15130).
Step 6: D-erythro-1-(Imidazol-4-yl)glycerol 3-phosphate => 3-(Imidazol-4-yl)-2-oxopropyl phosphate. D-erythro-1-(Imidazol-4-yl)glycerol 3-phosphate <=> 3-(Imidazol-4-yl)-2-oxopropyl phosphate + H2O (R03457, EC 4.2.1.19). Catalysed by imidazoleglycerol-phosphate dehydratase / histidinol-phosphatase: hisB (L2Y94_15135).
Step 7: 3-(Imidazol-4-yl)-2-oxopropyl phosphate => L-Histidinol phosphate. L-Histidinol phosphate + 2-Oxoglutarate <=> 3-(Imidazol-4-yl)-2-oxopropyl phosphate + L-Glutamate (R03243, EC 2.6.1.9). Catalysed by histidinol-phosphate aminotransferase: hisC (L2Y94_15010), hisC (L2Y94_15140).
Step 8: L-Histidinol phosphate => L-Histidinol. L-Histidinol phosphate + H2O <=> L-Histidinol + Orthophosphate (R03013, EC 3.1.3.15). Catalysed by imidazoleglycerol-phosphate dehydratase / histidinol-phosphatase: hisB.
Step 9: L-Histidinol => L-Histidinal. L-Histidinol + NAD+ <=> L-Histidinal + NADH + H+ (R03012, EC 1.1.1.23). Catalysed by histidinol dehydrogenase: hisD (L2Y94_15145).
Step 10: L-Histidinal => L-Histidine. L-Histidinal + H2O + NAD+ <=> L-Histidine + NADH + H+ (R01163, EC 1.1.1.23). Catalysed by histidinol dehydrogenase: hisD.

Lysine biosynthesis, succinyl-DAP pathway, aspartate => lysine (module M00016, complete in this genome):
Step 1: L-Aspartate => 4-Phospho-L-aspartate. Reaction R00480.
Step 2: 4-Phospho-L-aspartate => L-Aspartate 4-semialdehyde. Reaction R02291.
Step 3: L-Aspartate 4-semialdehyde => (2S,4S)-4-Hydroxy-2,3,4,5-tetrahydrodipicolinate. L-Aspartate 4-semialdehyde + Pyruvate <=> (2S,4S)-4-Hydroxy-2,3,4,5-tetrahydrodipicolinate + H2O (R10147, EC 4.3.3.7). Catalysed by 4-hydroxy-tetrahydrodipicolinate synthase: dapA (L2Y94_13725).
Step 4: (2S,4S)-4-Hydroxy-2,3,4,5-tetrahydrodipicolinate => 2,3,4,5-Tetrahydrodipicolinate. 2,3,4,5-Tetrahydrodipicolinate + NAD+ + H2O <=> (2S,4S)-4-Hydroxy-2,3,4,5-tetrahydrodipicolinate + NADH + H+ (R04198, EC 1.17.1.8). Catalysed by 4-hydroxy-tetrahydrodipicolinate reductase: dapB (L2Y94_09025). Alternatively: 2,3,4,5-Tetrahydrodipicolinate + NADP+ + H2O <=> (2S,4S)-4-Hydroxy-2,3,4,5-tetrahydrodipicolinate + NADPH + H+ (R04199, EC 1.17.1.8). Catalysed by 4-hydroxy-tetrahydrodipicolinate reductase: dapB.
Step 5: 2,3,4,5-Tetrahydrodipicolinate => N-Succinyl-2-L-amino-6-oxoheptanedioate. Succinyl-CoA + 2,3,4,5-Tetrahydrodipicolinate + H2O <=> CoA + N-Succinyl-2-L-amino-6-oxoheptanedioate (R04365, EC 2.3.1.117). Catalysed by 2,3,4,5-tetrahydropyridine-2,6-dicarboxylate N-succinyltransferase: dapD (L2Y94_05300).
Step 6: N-Succinyl-2-L-amino-6-oxoheptanedioate => N-Succinyl-LL-2,6-diaminoheptanedioate. N-Succinyl-LL-2,6-diaminoheptanedioate + 2-Oxoglutarate <=> N-Succinyl-2-L-amino-6-oxoheptanedioate + L-Glutamate (R04475, EC 2.6.1.17). Catalysed by acetylornithine/N-succinyldiaminopimelate aminotransferase: L2Y94_02925.
Step 7: N-Succinyl-LL-2,6-diaminoheptanedioate => LL-2,6-Diaminoheptanedioate. N-Succinyl-LL-2,6-diaminoheptanedioate + H2O <=> Succinate + LL-2,6-Diaminoheptanedioate (R02734, EC 3.5.1.18). Catalysed by succinyl-diaminopimelate desuccinylase: dapE (L2Y94_05310).
Step 8: LL-2,6-Diaminoheptanedioate <=> meso-2,6-Diaminoheptanedioate (R02735, EC 5.1.1.7). Catalysed by diaminopimelate epimerase: dapF (L2Y94_21100).
Step 9: meso-2,6-Diaminoheptanedioate => L-Lysine. meso-2,6-Diaminoheptanedioate <=> L-Lysine + CO2 (R00451, EC 4.1.1.20). Catalysed by diaminopimelate decarboxylase: L2Y94_11590.

Arginine biosynthesis, glutamate => acetylcitrulline => arginine (module M00845, complete in this genome):
Step 1: L-Glutamate => N-Acetyl-L-glutamate. Acetyl-CoA + L-Glutamate <=> CoA + N-Acetyl-L-glutamate (R00259, EC 2.3.1.1). Catalysed by bifunctional N-acetylglutamate synthase/kinase: L2Y94_07545.
Step 2: N-Acetyl-L-glutamate => N-Acetyl-L-glutamate 5-phosphate. ATP + N-Acetyl-L-glutamate <=> ADP + N-Acetyl-L-glutamate 5-phosphate (R02649, EC 2.7.2.8). Catalysed by bifunctional N-acetylglutamate synthase/kinase: L2Y94_07545.
Step 3: N-Acetyl-L-glutamate 5-phosphate => N-Acetyl-L-glutamate 5-semialdehyde. N-Acetyl-L-glutamate 5-semialdehyde + Orthophosphate + NADP+ <=> N-Acetyl-L-glutamate 5-phosphate + NADPH + H+ (R03443, EC 1.2.1.38). Catalysed by N-acetyl-gamma-glutamyl-phosphate reductase: argC (L2Y94_07550).
Step 4: N-Acetyl-L-glutamate 5-semialdehyde => N-Acetylornithine. N-Acetylornithine + 2-Oxoglutarate <=> N-Acetyl-L-glutamate 5-semialdehyde + L-Glutamate (R02283, EC 2.6.1.11). Catalysed by acetylornithine/N-succinyldiaminopimelate aminotransferase: L2Y94_02925.
Step 5: N-Acetylornithine + Carbamoyl phosphate => N-Acetyl-L-citrulline. Carbamoyl phosphate + N-Acetylornithine <=> Orthophosphate + N-Acetyl-L-citrulline (R07245, EC 2.1.3.9). Catalysed by N-acetylornithine carbamoyltransferase: L2Y94_07530.
Step 6: N-Acetyl-L-citrulline => L-Citrulline. N-Acetyl-L-citrulline + H2O <=> Acetate + L-Citrulline (R09107, EC 3.5.1.16). Catalysed by acetylornithine deacetylase: L2Y94_07540.
Step 7: L-Citrulline + L-Aspartate => N-(L-Arginino)succinate. ATP + L-Citrulline + L-Aspartate <=> AMP + Diphosphate + N-(L-Arginino)succinate (R01954, EC 6.3.4.5). Catalysed by argininosuccinate synthase: L2Y94_07535.
Step 8: N-(L-Arginino)succinate => L-Arginine + Fumarate. N-(L-Arginino)succinate <=> Fumarate + L-Arginine (R01086, EC 4.3.2.1). Catalysed by argininosuccinate lyase: L2Y94_07555.

Shikimate pathway, phosphoenolpyruvate + erythrose-4P => chorismate (module M00022, complete in this genome):
Step 1: Phosphoenolpyruvate + D-Erythrose 4-phosphate => 2-Dehydro-3-deoxy-D-arabino-heptonate 7-phosphate. Reaction R01826.
Step 2: 2-Dehydro-3-deoxy-D-arabino-heptonate 7-phosphate => 3-Dehydroquinate. 2-Dehydro-3-deoxy-D-arabino-heptonate 7-phosphate <=> 3-Dehydroquinate + Orthophosphate (R03083, EC 4.2.3.4). Catalysed by 3-dehydroquinate synthase: aroB (L2Y94_16155).
Step 3: 3-Dehydroquinate => 3-Dehydroshikimate. 3-Dehydroquinate <=> 3-Dehydroshikimate + H2O (R03084, EC 4.2.1.10). Catalysed by 3-dehydroquinate dehydratase II: aroQ (L2Y94_18545).
Step 4: 3-Dehydroshikimate => Shikimate. Shikimate + NADP+ <=> 3-Dehydroshikimate + NADPH + H+ (R02413, EC 1.1.1.25). Catalysed by shikimate dehydrogenase: aroE (L2Y94_21075).
Step 5: Shikimate => Shikimate 3-phosphate. Reaction R02412.
Step 6: Shikimate 3-phosphate => 5-O-(1-Carboxyvinyl)-3-phosphoshikimate. Phosphoenolpyruvate + Shikimate 3-phosphate <=> Orthophosphate + 5-O-(1-Carboxyvinyl)-3-phosphoshikimate (R03460, EC 2.5.1.19). Catalysed by 3-phosphoshikimate 1-carboxyvinyltransferase: aroA (L2Y94_15005).
Step 7: 5-O-(1-Carboxyvinyl)-3-phosphoshikimate => Chorismate. 5-O-(1-Carboxyvinyl)-3-phosphoshikimate <=> Chorismate + Orthophosphate (R01714, EC 4.2.3.5). Catalysed by chorismate synthase: aroC (L2Y94_13025).

Tryptophan biosynthesis, chorismate => tryptophan (module M00023, complete in this genome):
Step 1: Chorismate => Anthranilate. Chorismate + Ammonia <=> Anthranilate + Pyruvate + H2O (R00985, EC 4.1.3.27). Catalysed by anthranilate synthase component I: trpE (L2Y94_03155). Alternatively: Chorismate + L-Glutamine <=> Anthranilate + Pyruvate + L-Glutamate (R00986, EC 4.1.3.27). Catalysed by anthranilate synthase component I: trpE.
Step 2: Anthranilate => N-(5-Phospho-D-ribosyl)anthranilate. N-(5-Phospho-D-ribosyl)anthranilate + Diphosphate <=> Anthranilate + 5-Phospho-alpha-D-ribose 1-diphosphate (R01073, EC 2.4.2.18). Catalysed by anthranilate phosphoribosyltransferase: trpD (L2Y94_18970).
Step 3: N-(5-Phospho-D-ribosyl)anthranilate => 1-(2-Carboxyphenylamino)-1-deoxy-D-ribulose 5-phosphate. Reaction R03509.
Step 4: 1-(2-Carboxyphenylamino)-1-deoxy-D-ribulose 5-phosphate => Indoleglycerol phosphate. 1-(2-Carboxyphenylamino)-1-deoxy-D-ribulose 5-phosphate <=> Indoleglycerol phosphate + CO2 + H2O (R03508, EC 4.1.1.48). Catalysed by indole-3-glycerol phosphate synthase: trpC (L2Y94_18965).
Step 5: Indoleglycerol phosphate => L-Tryptophan. L-Serine + Indoleglycerol phosphate <=> L-Tryptophan + D-Glyceraldehyde 3-phosphate + H2O (R02722, EC 4.2.1.20). Catalysed by tryptophan synthase alpha chain: trpA (L2Y94_08170); tryptophan synthase beta chain: trpB (L2Y94_08165).

Glycolysis, core module involving three-carbon compounds (module M00002, complete in this genome):
Step 1: Glycerone phosphate <=> D-Glyceraldehyde 3-phosphate. D-Glyceraldehyde 3-phosphate <=> Glycerone phosphate (R01015, EC 5.3.1.1). Catalysed by triosephosphate isomerase (TIM): tpiA (L2Y94_08505).
Step 2: D-Glyceraldehyde 3-phosphate <=> 3-Phospho-D-glyceroyl phosphate. D-Glyceraldehyde 3-phosphate + Orthophosphate + NAD+ <=> 3-Phospho-D-glyceroyl phosphate + NADH + H+ (R01061, EC 1.2.1.12). Catalysed by glyceraldehyde 3-phosphate dehydrogenase (phosphorylating): gap (L2Y94_03835).
Step 3: 3-Phospho-D-glyceroyl phosphate <=> 3-Phospho-D-glycerate. Reaction R01512.
Step 4: 3-Phospho-D-glycerate <=> 2-Phospho-D-glycerate. 2-Phospho-D-glycerate <=> 3-Phospho-D-glycerate (R01518, EC 5.4.2.11). Catalysed by 2,3-bisphosphoglycerate-dependent phosphoglycerate mutase: gpmA (L2Y94_01460); 2,3-bisphosphoglycerate-dependent phosphoglycerate mutase: L2Y94_20450.
Step 5: 2-Phospho-D-glycerate <=> Phosphoenolpyruvate. 2-Phospho-D-glycerate <=> Phosphoenolpyruvate + H2O (R00658, EC 4.2.1.11). Catalysed by enolase 1/2/3: eno (L2Y94_13640).
Step 6: Phosphoenolpyruvate => Pyruvate. ATP + Pyruvate <=> ADP + Phosphoenolpyruvate (R00200, EC 2.7.1.40). Catalysed by pyruvate kinase: pyk (L2Y94_03845).

Pentose phosphate pathway, non-oxidative phase, fructose-6P => ribose-5P (module M00007, complete in this genome):
Step 1: D-Fructose 6-phosphate + D-Glyceraldehyde 3-phosphate <=> D-Erythrose 4-phosphate + D-Xylulose 5-phosphate (R01067, EC 2.2.1.1). Catalysed by transketolase: tkt (L2Y94_03880).
Step 2: D-Erythrose 4-phosphate + D-Fructose 6-phosphate <=> Sedoheptulose 7-phosphate + D-Glyceraldehyde 3-phosphate. Sedoheptulose 7-phosphate + D-Glyceraldehyde 3-phosphate <=> D-Erythrose 4-phosphate + D-Fructose 6-phosphate (R08575, EC 2.2.1.2). Catalysed by transaldolase: tal (L2Y94_19355).
Step 3: Sedoheptulose 7-phosphate + D-Glyceraldehyde 3-phosphate <=> D-Ribose 5-phosphate + D-Xylulose 5-phosphate (R01641, EC 2.2.1.1). Catalysed by transketolase: tkt.
Step 4: D-Xylulose 5-phosphate <=> D-Ribulose 5-phosphate. D-Ribulose 5-phosphate <=> D-Xylulose 5-phosphate (R01529, EC 5.1.3.1). Catalysed by ribulose-phosphate 3-epimerase: rpe (L2Y94_03135).
Step 5: D-Ribulose 5-phosphate <=> D-Ribose 5-phosphate. D-Ribose 5-phosphate <=> D-Ribulose 5-phosphate (R01056, EC 5.3.1.6). Catalysed by ribose 5-phosphate isomerase A: rpiA (L2Y94_02485).

Phenylalanine biosynthesis, chorismate => phenylpyruvate => phenylalanine (module M00024, complete in this genome):
Step 1: Chorismate <=> Prephenate (R01715, EC 5.4.99.5). Catalysed by chorismate mutase / prephenate dehydratase: pheA (L2Y94_15015).
Step 2: Prephenate => Phenylpyruvate. Prephenate <=> Phenylpyruvate + H2O + CO2 (R01373, EC 4.2.1.51). Catalysed by chorismate mutase / prephenate dehydratase: pheA.
Step 3: Phenylpyruvate => L-Phenylalanine. L-Phenylalanine + 2-Oxoglutarate <=> Phenylpyruvate + L-Glutamate (R00694, EC 2.6.1.1, 2.6.1.9). Catalysed by aspartate aminotransferase: L2Y94_08445; histidinol-phosphate aminotransferase: hisC.

Citrate cycle, first carbon oxidation, oxaloacetate => 2-oxoglutarate (module M00010, complete in this genome):
Step 1: Oxaloacetate + Acetyl-CoA => Citrate. Citrate + CoA <=> Acetyl-CoA + H2O + Oxaloacetate (R00351, EC 2.3.3.5). Catalysed by 2-methylcitrate synthase: prpC (L2Y94_16580).
Step 2: Citrate => Isocitrate. Citrate <=> cis-Aconitate + H2O (R01325, EC 4.2.1.3). Catalysed by aconitate hydratase A / 2-methylisocitrate dehydratase: acnA (L2Y94_15070). Then: Isocitrate <=> cis-Aconitate + H2O (R01900, EC 4.2.1.3). Catalysed by aconitate hydratase A / 2-methylisocitrate dehydratase: acnA. Alternatively: Citrate <=> Isocitrate (R01324, EC 4.2.1.3). Catalysed by aconitate hydratase A / 2-methylisocitrate dehydratase: acnA.
Step 3: Isocitrate => 2-Oxoglutarate. Reaction R01899 then R00268 or R00267 or R00709.

Isoleucine biosynthesis, pyruvate => 2-oxobutanoate (module M00535, partly present):
Step 1: Pyruvate => (R)-2-Methylmalate. Reaction R07399.
Step 2: (R)-2-Methylmalate => 2-Methylmaleate. (R)-2-Methylmalate <=> 2-Methylmaleate + H2O (R03896, EC 4.2.1.35). Catalysed by 3-isopropylmalate/(R)-2-methylmalate dehydratase large subunit: leuC (L2Y94_19785); 3-isopropylmalate/(R)-2-methylmalate dehydratase small subunit: leuD (L2Y94_19790).
Step 3: 2-Methylmaleate => D-erythro-3-Methylmalate. 2-Methylmaleate + H2O <=> D-erythro-3-Methylmalate (R03898, EC 4.2.1.35). Catalysed by 3-isopropylmalate/(R)-2-methylmalate dehydratase large subunit: leuC; 3-isopropylmalate/(R)-2-methylmalate dehydratase small subunit: leuD.
Step 4: D-erythro-3-Methylmalate => 2-Oxobutanoate. 2-Oxobutanoate + CO2 + NADH + H+ <=> D-erythro-3-Methylmalate + NAD+ (R00994, EC 1.1.1.85). Catalysed by 3-isopropylmalate dehydrogenase: leuB (L2Y94_19795).

Serine biosynthesis, glycerate-3P => serine (module M00020, partly present):
Step 1: 3-Phospho-D-glycerate <=> 3-Phosphonooxypyruvate. 3-Phospho-D-glycerate + NAD+ <=> 3-Phosphonooxypyruvate + NADH + H+ (R01513, EC 1.1.1.95). Catalysed by D-3-phosphoglycerate dehydrogenase / 2-oxoglutarate reductase: serA (L2Y94_15515).
Step 2: 3-Phosphonooxypyruvate <=> O-Phospho-L-serine. O-Phospho-L-serine + 2-Oxoglutarate <=> 3-Phosphonooxypyruvate + L-Glutamate (R04173, EC 2.6.1.52). Catalysed by phosphoserine aminotransferase: serC (L2Y94_15020).
Step 3: O-Phospho-L-serine => L-Serine. Reaction R00582.

Further reactions:
L-Homoserine => O-Succinyl-L-homoserine. Succinyl-CoA + L-Homoserine <=> CoA + O-Succinyl-L-homoserine (R01777, EC 2.3.1.46). Catalysed by homoserine O-acetyltransferase/O-succinyltransferase: L2Y94_05000.
O-Succinyl-L-homoserine => L-Cystathionine. O-Succinyl-L-homoserine + L-Cysteine <=> L-Cystathionine + Succinate (R03260, EC 2.5.1.48). Catalysed by cystathionine gamma-synthase: metB (L2Y94_05005).
L-Homocysteine => L-Methionine. 5-Methyltetrahydropteroyltri-L-glutamate + L-Homocysteine <=> Tetrahydropteroyltri-L-glutamate + L-Methionine (R04405, EC 2.1.1.14). Catalysed by 5-methyltetrahydropteroyltriglutamate--homocysteine methyltransferase: metE (L2Y94_18020).
L-Threonine => 2-Oxobutanoate. L-Threonine <=> 2-Oxobutanoate + Ammonia (R00996, EC 4.3.1.19). Catalysed by threonine dehydratase: L2Y94_19940.
L-Methionine => S-Adenosyl-L-methionine. Orthophosphate + Diphosphate + S-Adenosyl-L-methionine <=> ATP + L-Methionine + H2O (R00177, EC 2.5.1.6). Catalysed by S-adenosylmethionine synthetase: metK (L2Y94_18025).
N-Acetylornithine => L-Ornithine. N-Acetylornithine + H2O <=> Acetate + L-Ornithine (R00669, EC 3.5.1.16). Catalysed by acetylornithine deacetylase: L2Y94_07540.
L-Arginine => L-Ornithine + Urea. L-Arginine + H2O <=> L-Ornithine + Urea (R00551, EC 3.5.3.1). Catalysed by arginase: rocF (L2Y94_03760).
O-Phospho-L-homoserine => L-Threonine. O-Phospho-L-homoserine + H2O <=> L-Threonine + Orthophosphate (R01466, EC 4.2.3.1). Catalysed by threonine synthase: thrC (L2Y94_19770).
(S)-1-Pyrroline-5-carboxylate => L-Proline. L-Proline + NADP+ <=> (S)-1-Pyrroline-5-carboxylate + NADPH + H+ (R01251, EC 1.5.1.2). Catalysed by pyrroline-5-carboxylate reductase: proC (L2Y94_06190).
3-(4-Hydroxyphenyl)pyruvate => L-Tyrosine. L-Tyrosine + 2-Oxoglutarate <=> 3-(4-Hydroxyphenyl)pyruvate + L-Glutamate (R00734, EC 2.6.1.1, 2.6.1.9). Catalysed by aspartate aminotransferase: L2Y94_08445; histidinol-phosphate aminotransferase: hisC.
L-Arogenate => L-Phenylalanine. L-Arogenate <=> L-Phenylalanine + H2O + CO2 (R00691, EC 4.2.1.51). Catalysed by chorismate mutase / prephenate dehydratase: pheA.
O-Acetyl-L-serine + Hydrogen sulfide => L-Cysteine. O-Acetyl-L-serine + Hydrogen sulfide <=> L-Cysteine + Acetate (R00897, EC 2.5.1.47). Catalysed by cysteine synthase: cysK (L2Y94_02445), L2Y94_04995.
L-Serine + L-Homocysteine => L-Cystathionine. L-Serine + L-Homocysteine <=> L-Cystathionine + H2O (R01290, EC 4.2.1.22). Catalysed by cystathionine beta-synthase: L2Y94_03940.
alpha-Isopropylmalate => (2R,3S)-3-Isopropylmalate. (2R,3S)-3-Isopropylmalate <=> alpha-Isopropylmalate (R10170, EC 4.2.1.33). Catalysed by 3-isopropylmalate/(R)-2-methylmalate dehydratase large subunit: leuC; 3-isopropylmalate/(R)-2-methylmalate dehydratase small subunit: leuD.
(2R,3S)-3-Isopropylmalate => 4-Methyl-2-oxopentanoate. (2R,3S)-3-Isopropylmalate + NAD+ <=> 4-Methyl-2-oxopentanoate + CO2 + NADH + H+ (R10052, EC 1.1.1.85). Catalysed by 3-isopropylmalate dehydrogenase: leuB.
L-Aspartate <=> Oxaloacetate. L-Aspartate + 2-Oxoglutarate <=> Oxaloacetate + L-Glutamate (R00355, EC 2.6.1.1). Catalysed by aspartate aminotransferase: L2Y94_08445.
L-Aspartate => L-Asparagine. ATP + L-Aspartate + L-Glutamine + H2O <=> AMP + Diphosphate + L-Asparagine + L-Glutamate (R00578, EC 6.3.5.4). Catalysed by asparagine synthase (glutamine-hydrolysing): L2Y94_11375.
L-Glutamate => L-Glutamine. ATP + L-Glutamate + Ammonia <=> ADP + Orthophosphate + L-Glutamine (R00253, EC 6.3.1.2). Catalysed by glutamine synthetase: glnA (L2Y94_00505).
L-Glutamine => L-Glutamate. 2 L-Glutamate + NADP+ <=> L-Glutamine + 2-Oxoglutarate + NADPH + H+ (R00114, EC 1.4.1.13). Catalysed by glutamate synthase (NADPH) large chain: gltB (L2Y94_02350).
Glycine <=> L-Serine. 5,10-Methylenetetrahydrofolate + Glycine + H2O <=> Tetrahydrofolate + L-Serine (R00945, EC 2.1.2.1). Catalysed by glycine hydroxymethyltransferase: L2Y94_04470.
L-Serine => Pyruvate. L-Serine <=> Pyruvate + Ammonia (R00220, EC 4.3.1.19). Catalysed by threonine dehydratase: L2Y94_19940.
2-Oxoglutarate <=> L-Glutamate. L-Alanine + 2-Oxoglutarate <=> Pyruvate + L-Glutamate (R00258, EC 2.6.1.2). Catalysed by alanine-synthesizing transaminase: L2Y94_01970.
(S)-1-Pyrroline-5-carboxylate => L-Proline. L-Proline + NAD+ <=> (S)-1-Pyrroline-5-carboxylate + NADH + H+ (R01248, EC 1.5.1.2). Catalysed by pyrroline-5-carboxylate reductase: proC.
O-Phospho-L-serine => L-Cysteine. O-Phospho-L-serine + Hydrogen sulfide <=> L-Cysteine + Orthophosphate (R07274, EC 2.5.1.47). Catalysed by cysteine synthase: cysK, L2Y94_04995.
L-Phenylalanine => L-Tyrosine. Tetrahydrobiopterin + L-Phenylalanine + Oxygen <=> Dihydrobiopterin + L-Tyrosine + H2O (R01795, EC 1.14.16.1). Catalysed by phenylalanine-4-hydroxylase: phhA (L2Y94_00400).
L-Histidinol => L-Histidine. L-Histidinol + 2 NAD+ + H2O <=> L-Histidine + 2 NADH + 2 H+ (R01158, EC 1.1.1.23). Catalysed by histidinol dehydrogenase: hisD.

Modules complete in this genome:
Valine/isoleucine biosynthesis, pyruvate => valine / 2-oxobutanoate => isoleucine (M00019)
Cysteine biosynthesis, serine => cysteine (M00021)
Shikimate pathway, phosphoenolpyruvate + erythrose-4P => chorismate (M00022)
Tryptophan biosynthesis, chorismate => tryptophan (M00023)
Phenylalanine biosynthesis, chorismate => phenylpyruvate => phenylalanine (M00024)
Histidine biosynthesis, PRPP => histidine (M00026)
Ornithine biosynthesis, glutamate => ornithine (M00028)
Citrate cycle, first carbon oxidation, oxaloacetate => 2-oxoglutarate (M00010)
Glycolysis, core module involving three-carbon compounds (M00002)
Pentose phosphate pathway, non-oxidative phase, fructose-6P => ribose-5P (M00007)
Lysine biosynthesis, succinyl-DAP pathway, aspartate => lysine (M00016)
Isoleucine biosynthesis, threonine => 2-oxobutanoate => isoleucine (M00570)
Arginine biosynthesis, glutamate => acetylcitrulline => arginine (M00845)
